Reactions with no subsystem in [Clostridium] sp. CAG:217 / Clostridiales bacterium CIM:MAG 317 1 (metagenomic species pangenome msp_0285) (part 2 of 3)
Subsystem of Gut microbiome atlas model msp_0285, a genome-scale metabolic model of [Clostridium] sp. CAG:217 / Clostridiales bacterium CIM:MAG 317 1 (metagenomic species pangenome msp_0285). It holds 448 reactions.

141. isohexadecanoyl-glycerol-3-phosphate O-acyltransferase (rxn10210), EC 2.3.1.15
   Glycerol-3-phosphate + fa6coa => CoA + 1-isohexadecanoyl-sn-glycerol 3-phosphate  (cytosol)

142. isohexadecanoyl-1-acylglycerol-3-phosphate O-acyltransferase (rxn10219), EC 2.3.1.51
   fa6coa + 1-isohexadecanoyl-sn-glycerol 3-phosphate => CoA + 1,2-diisohexadecanoyl-sn-glycerol 3-phosphate  (cytosol)

143. fatty-acid-CoA ligase (octadecanoate transport via vectoral Co-A coupling) (rxn08454), EC 6.2.1.3
   ATP + CoA + H+ + ocdca => PPi + AMP + strcoa  (cytosol)

144. stearoyl-CoA desaturase (n-C18:0CoA -> n-C18:1CoA) (rxn09458), EC 1.14.19.1
   NADPH + O2 + H+ + strcoa => 2 H2O + NADP + Octadecenoyl-CoA  (cytosol)

145. Oleoyl-CoA desaturase (n-C18:1CoA -> n-C18:2CoA) (rxn09457), EC 1.14.19.1
   NADPH + O2 + H+ + Octadecenoyl-CoA => 2 H2O + NADP + Octadecynoyl-CoA  (cytosol)

146. stearoyl-1-acylglycerol-3-phosphate O-acyltransferase (rxn10213), EC 2.3.1.51
   strcoa + 1-octadecanoyl-sn-glycerol 3-phosphate => CoA + 1,2-dioctadecanoyl-sn-glycerol 3-phosphate  (cytosol)

147. fatty-acid-CoA ligase (hexadecenoate transport via vectoral Co-A coupling) (rxn08453), EC 6.2.1.3
   ATP + CoA + H+ + hexadecenoate => PPi + AMP + Hexadecenoyl-CoA  (cytosol)

148. myristoyl-1-acylglycerol-3-phosphate O-acyltransferase (rxn10212), EC 2.3.1.51
   Myristoyl-CoA + 1-tetradecanoyl-sn-glycerol 3-phosphate => CoA + 1,2-ditetradecanoyl-sn-glycerol 3-phosphate  (cytosol)

149. fatty-acid-CoA ligase (octadecenoate transport via vectoral Co-A coupling) (rxn08455), EC 6.2.1.3
   ATP + CoA + H+ + octadecenoate => PPi + AMP + Octadecenoyl-CoA  (cytosol)

150. Lysophospholipase L1 (2-acylglycerophosphotidate, n-C14:1) (periplasm) (rxn08798), EC 3.1.1.5
   H2O + 1-tetradec-7-enoyl-sn-glycerol 3-phosphate => H+ + Glycerol-3-phosphate + tetradecenoate  (cytosol)

151. fatty-acid-CoA ligase (tetradecenoate transport via vectoral Co-A coupling) (rxn08451), EC 6.2.1.3
   ATP + CoA + H+ + tetradecenoate => PPi + AMP + Tetradecenoyl-CoA  (cytosol)

152. 1-tetradecanoyl-sn-glycerol 3-phosphate O-acyltransferase (n-C12:0) (rxn08083), EC 2.3.1.51
   Dodecanoyl-ACP + 1-dodecanoyl-sn-glycerol 3-phosphate => ACP + 1,2-didodecanoyl-sn-glycerol 3-phosphate  (cytosol)

153. Lysophospholipase L1 (2-acylglycerophosphotidate, n-C12:0) (periplasm) (rxn08796), EC 3.1.1.5
   H2O + 1-dodecanoyl-sn-glycerol 3-phosphate => H+ + Glycerol-3-phosphate + ddca  (cytosol)

154. fatty-acid-CoA ligase (dodecanoate transport via vectoral Co-A coupling) (rxn08449), EC 6.2.1.3
   ATP + CoA + H+ + ddca => PPi + AMP + Lauroyl-CoA  (cytosol)

155. 2-Methyl-3-oxopropanoate:NAD+ oxidoreductase (CoA-propanoylating) (rxn00671), EC 1.2.1.27
   NAD + CoA + 3-Oxo-2-methylpropanoate => NADH + CO2 + Propionyl-CoA  (cytosol)

156. Glycerone phosphate phosphohydrolase (alkaline optimum) (rxn00743), EC 3.1.3.1
   H2O + Glycerone-phosphate => Phosphate + H+ + Glycerone  (cytosol)

157. sn-Glycero-3-phospho-1-inositol glycerophosphohydrolase (rxn00889), EC 3.1.4.44, 3.1.4.46
   H2O + sn-glycero-3-Phospho-1-inositol => Glycerol-3-phosphate + L-Inositol  (cytosol)

158. 5-Methyltetrahyfrofolate:(acceptor) oxidoreductase (rxn00909), EC 1.5.1.20, 1.7.99.5
   5-10-Methylenetetrahydrofolate + FADH2 <=> FAD + 5-Methyltetrahydrofolate  (cytosol)

159. Phenol sulfate sulfohydrolase (rxn00925), EC 3.1.6.1
   H2O + Arylsulfate => Sulfate + H+ + Phenol  (cytosol)

160. S-(5-deoxy-D-ribos-5-yl)-L-homocysteine homocysteine-lyase (rxn00955), EC 4.4.1.21
   H2O + S-Ribosylhomocysteine => D-Ribose + Homocysteine  (cytosol)

161. citrate hydro-lyase (rxn00973), EC 4.2.1.3
   Citrate <=> Isocitrate  (cytosol)

162. Lactose 6-phosphate galactohydrolase (rxn01228), EC 3.2.1.23
   H2O + Lactose-6-phosphate => Phosphate + H+ + LACT  (cytosol)

163. Lactose galactohydrolase (rxn00816), EC 3.2.1.108, 3.2.1.23
   H2O + LACT => D-Glucose + Galactose  (cytosol)

164. aldose-1-epimerase (rxn08582), EC 5.1.3.3
   beta D-Galactose <=> Galactose  (cytosol)

165. butanoate:NAD+ delta2-oxidoreductase (rxn01237), EC 1.3.1.31
   NADH + H+ + 2-Butenoate => NAD + Butyrate  (cytosol)

166. Isomaltose 6-alpha-D-glucanohydrolase (rxn01259), EC 3.2.1.10
   H2O + Brachiose => 2 D-Glucose  (cytosol)

167. ATP:kanamycin 3'-O-phosphotransferase (rxn01378), EC 2.7.1.95
   ATP + Kanamycin A => ADP + Kanamycin 3'-phosphate  (cytosol)

168. N-Sulfo-D-glucosamine sulfohydrolase (rxn01441), EC 3.10.1.1
   H2O + N-Sulfo-D-glucosamine => Sulfate + GLUM  (cytosol)

169. 3-Hydroxy-2-methylpropanoate:NAD+ oxidoreductase (rxn01480), EC 1.1.1.31, 1.1.1.35
   NADH + H+ + 3-Oxo-2-methylpropanoate => NAD + 3-Hydroxyisobutyrate  (cytosol)

170. Pyrimidine-5'-nucleotide phosphoribo(deoxyribo)hydrolase (rxn01562), EC 3.2.2.10
   H2O + Pyrimidine 5'-nucleotide => 3 H+ + ribose-5-phosphate + Pyrimidine  (cytosol)

171. Pyrimidine-nucleoside:orthophosphate alpha-D-ribosyltransferase (rxn01650), EC 2.4.2.2
   Phosphate + N-D-Ribosylpyrimidine <=> Pyrimidine + Ribose 1-phosphate  (cytosol)

172. Purine nucleoside:orthophosphate ribosyltransferase (rxn01684), EC 2.4.2.1
   Phosphate + H+ + Nebularine <=> Purine + Ribose 1-phosphate  (cytosol)

173. Shikimate:NADP+ 5-oxidoreductase (rxn01741), EC 1.1.1.25
   NADPH + H+ + 5-Dehydroshikimate => NADP + Shikimate  (cytosol)

174. Glutaryl-CoA:dihydrolipoamide S-succinyltransferase (rxn01873), EC 2.3.1.61
   Glutaryl-CoA + Dihydrolipoamide <=> CoA + S-Glutaryldihydrolipoamide  (cytosol)

175. 2-Acyl-sn-glycero-3-phosphocholine acylhydrolase (rxn01982), EC 3.1.1.5
   H2O + 3-Lysolecithin => Carboxylic acid + H+ + Glycerophosphocholine  (cytosol)

176. D-O-Phosphoserine phosphohydrolase (rxn02046), EC 3.1.3.3
   H2O + D-O-Phosphoserine => Phosphate + H+ + D-Serine  (cytosol)

177. 2-Propyn-1-al:NAD+ oxidoreductase (rxn02106), EC 1.2.1.3
   H2O + NAD + 2-Propyn-1-al => NADH + 2 H+ + Propynoate  (cytosol)

178. dTDPglucose 4-epimerase (rxn02138), EC 5.1.3.2
   dTDPglucose <=> dTDP-galactose  (cytosol)

179. 2-Acetolactate methylmutase (rxn02187), EC 5.4.99.3, 1.1.1.86
   2-Oxo-3-hydroxyisovalerate => ALCTT  (cytosol)

180. 3'-Ribonucleotide phosphohydrolase (rxn02195), EC 3.1.3.6
   H2O + 3'-Ribonucleotide => Phosphate + H+ + Ribonucleoside  (cytosol)

181. (S)-2-methylbutanoyl-CoA:enzyme N6-(dihydrolipoyl)lysine (rxn02271), EC 2.3.1.168
   Dihydrolipoamide + 2-Methylbutyryl-CoA <=> CoA + S-(2-Methylbutanoyl)-dihydrolipoamide  (cytosol)

182. 1-Palmitoylglycerol-3-phosphate:NADP+ oxidoreductase (rxn02410), EC 1.1.1.101
   NADPH + H+ + Palmitoylglycerone phosphate => NADP + 1-Palmitoylglycerol 3-phosphate  (cytosol)

183. Nucleoside-2',3'-cyclic-phosphate 3'-nucleotidohydrolase (rxn02454), EC 3.1.4.16
   H2O + 2',3'-Cyclic nucleotide => Nucleoside 3'-phosphate  (cytosol)

184. Galactosylglycerol galactohydrolase (rxn02581), EC 3.2.1.23
   H2O + Galactosylglycerol => Glycerol + Galactose  (cytosol)

185. Digalactosylceramide galactohydrolase (rxn02822), EC 3.2.1.22
   H2O + Digalactosylceramide => Galactose + Cerebroside  (cytosol)

186. 3-methylbutanoyl-CoA:enzyme N6-(dihydrolipoyl)lysine (rxn02867), EC 2.3.1.168
   Dihydrolipoamide + Isovaleryl-CoA <=> CoA + S-(3-Methylbutanoyl)-dihydrolipoamide  (cytosol)

187. N-Acetylmuramoyl-Ala amidohydrolase (rxn02875), EC 3.5.1.28
   H2O + N-Acetylmuramoyl-Ala <=> L-Alanine + N-Acetyl-D-muramoate  (cytosol)

188. N-Acetylmuramoyl-Ala amidohydrolase (rxn14346), EC 3.5.1.28
   H2O + N-Acetylmuramoyl-Ala <=> L-Alanine + N-Acetylmuramate  (cytosol)

189. Trihexosylceramide N-acetylhexosaminohydrolase (rxn02922), EC 3.2.1.52
   H2O + Globoside => N-Acetyl-D-chondrosamine + Trihexosylceramide  (cytosol)

190. (S)-4-Amino-5-oxopentanoate:NADP+ 5-oxidoreductase (rxn02990), EC 1.2.1.41
   NADP + Phosphate + L-Glutamate1-semialdehyde <=> NADPH + L-Glutamyl 1-phosphate  (cytosol)

191. Glycodeoxycholate amidohydrolase (rxn03094), EC 3.5.1.24
   H2O + Glycodeoxycholate <=> Glycine + Deoxycholate  (cytosol)

192. aminopeptidase (pro-gly) (rxn08133), EC 3.4.11.2
   H2O + L-Prolinylglycine <=> Glycine + L-Proline  (cytosol)

193. thiazole phosphate synthesis (xylulose 5-phosphate), yeast-specific (rxn09631)
   Glycine + H+ + L-Cysteine + D-Xylulose5-phosphate + O-Acetyl-L-homoserine => 3 H2O + CO2 + NH3 + Pyruvate + Acetate + GABA + 4-Methyl-5--2-phosphoethyl-thiazole  (cytosol)

194. proline oxidase (rxn13741), EC 1.5.1.2
   L-Proline + Ubiquinone-8 => H+ + 1-Pyrroline-5-carboxylate + Ubiquinol-8  (cytosol)

195. Taurodeoxycholate amidohydrolase (rxn03095), EC 3.5.1.24
   H2O + Taurodeoxycholate <=> Taurine + Deoxycholate  (cytosol)

196. 1-(1-Alkenyl)-sn-glycero-3-phosphocholine acylhydrolase (rxn03102), EC 3.1.1.5
   H2O + 1-Alkenylglycerophosphocholine => H+ + Glycerophosphocholine + Alkenate  (cytosol)

197. UDPgalactose:beta-D-galactosyl-1,4-N-acetyl-D-glucosamine (rxn03123), EC 2.4.1.87
   UDP-galactose + N-Acetyllactosamine <=> UDP + alpha-D-Galactosyl-1,3-beta-D-galactosyl-1,4-N-acetyl-D-glucosamine  (cytosol)

198. UDPgalactose:beta-D-galactosyl-beta-1,4-N-acetyl-D-glucosaminyl- (rxn03158), EC 2.4.1.87
   UDP-galactose + beta-D-Galactosyl-beta-1,4-N-acetyl-D-glucosaminylglycopeptide <=> UDP + alpha-D-Galactosyl-1,3-D-galactosylbeta-1,4-N-acetyglucosaminyl- glycopeptide  (cytosol)

199. ATP:L-methione S-adenosyltransferase (rxn03264), EC 2.5.1.6
   H2O + ATP + Selenomethionine <=> Phosphate + PPi + Se-Adenosylselenomethionine  (cytosol)

200. dTDP-6-deoxy-L-mannose:NADP+ 4-oxidoreductase (rxn03269), EC 1.1.1.133
   NADPH + H+ + GDP-4-oxo-L-rhamnose => NADP + GDP-L-rhamnose  (cytosol)

201. rxn03282, EC 1.1.1.1
   NAD + 5beta-Cholestane-3alpha,7alpha,26-triol <=> NADH + H+ + 3alpha,7alpha-Dihydroxy-5beta-cholestan-26-al  (cytosol)

202. 3alpha,7alpha-Dihydroxy-5beta-cholestan-26-al:NAD+ oxidoreductase (rxn03106), EC 1.2.1.3
   H2O + NAD + 3alpha,7alpha-Dihydroxy-5beta-cholestan-26-al => NADH + 2 H+ + 3alpha,7alpha-Dihydroxy-5beta-cholestanate  (cytosol)

203. Selenocystathionine Lysteine-lyase (deaminating) (rxn03374), EC 4.4.1.1
   H2O + Selenocystathionine <=> NH3 + 2-Oxobutyrate + Selenocysteine  (cytosol)

204. Bilirubin beta-diglucuronide glucuronosohydrolase (rxn03387), EC 3.2.1.31
   2 H2O + 4 H+ + Bilirubin-bisglucuronoside => 2 Glucuronate + D-Urobilinogen  (cytosol)

205. Bilirubin beta-diglucuronide glucuronosohydrolase (rxn11641), EC 1.-.-.-, 3.2.1.31
   2 H2O + 6 H+ + Bilirubin-bisglucuronoside + Donor <=> 2 Glucuronate + D-Urobilinogen + Oxidized donor  (cytosol)

206. Undecaprenyl-diphospho-N-acetylmuramoyl-(N-acetylglucosamine)- (rxn03409), EC 6.3.1.2
   ATP + NH3 + Undecaprenyl-diphospho-N-acetylmuramoyl--N-acetylglucosamine-L-ala-D-glu-meso-2-6-diaminopimeloyl-D-ala-D-ala => ADP + Phosphate + H+ + Undecaprenyl-diphospho-N-acetylmuramoyl-(N-acetylglucosamine)-L-alanyl-D-glutaminyl-meso-2,6-diaminopimeloyl-D-alanyl-D-alanine  (cytosol)

207. Gal-beta1->3GalNAc-beta1->4Gal-beta1->4Glc-beta1->1'Cer (rxn03462), EC 3.2.1.23
   H2O + GA1 => Galactose + GA2  (cytosol)

208. beta-D-Galactosyl-1,4-beta-D-glucosylceramide (rxn02495), EC 3.2.1.52
   H2O + GA2 => N-Acetyl-D-chondrosamine + LacCer  (cytosol)

209. Acylneuraminyl hydrolase (rxn03465), EC 3.2.1.18
   H2O + GQ1 => Neu5Ac + GT1b  (cytosol)

210. rxn03467, EC 3.2.1.18
   H2O + GT1b => Neu5Ac + GD1b  (cytosol)

211. rxn03548, EC 1.1.1.1
   trans-3-Chloro-2-propene-1-ol => 2 H+ + 3-Chloroallyl aldehyde  (cytosol)

212. ADPglucose:sn-glycerol-3-phosphate 2-beta-D-glucosyltransferase (rxn03553), EC 1.2.1.3
   H2O + 3-Chloroallyl aldehyde => 3 H+ + cis-3-Chloroacrylic acid  (cytosol)

213. rxn03549, EC 1.1.1.1
   cis-3-Chloro-2-propene-1-ol => 2 H+ + 3-Chloroallyl aldehyde  (cytosol)

214. beta-D-Galactopyranosyl-(13)-N-acetyl-D-hexosamine:phosphate (rxn03634), EC 2.4.1.211
   Phosphate + H+ + Lacto-N-biose <=> N-Acetyl-D-glucosamine + D-Galactose 1-phosphate  (cytosol)

215. ATP:N-acetyl-D-glucosamine 1-phosphotransferase (rxn13990), EC 2.7.1.162
   ATP + N-Acetyl-D-glucosamine <=> ADP + N-Acetyl-D-glucosamine1-phosphate  (cytosol)

216. trans-hexaprenyltranstransferase (rxn03891), EC 2.5.1.30
   Isopentenyldiphosphate + all-trans-Hexaprenyl diphosphate => PPi + all-trans-Heptaprenyl diphosphate  (cytosol)

217. rxn12008, EC 2.5.1.-
   Isopentenyldiphosphate + all-trans-Heptaprenyl diphosphate => PPi + Farnesylfarnesylgeraniol  (cytosol)

218. (E)-octaprenyl-diphosphate:isopentenyl-diphosphate (rxn05028), EC 2.5.1.11
   Isopentenyldiphosphate + Farnesylfarnesylgeraniol => PPi + Solanesyl diphosphate  (cytosol)

219. (E)-nonaprenyl-diphosphate:isopentenyl-diphosphatenonaprenyltranstransferase (rxn14012), EC 2.5.1.-
   Isopentenyldiphosphate + Solanesyl diphosphate => PPi + all trans Decaprenyl diphosphate  (cytosol)

220. di-trans,poly-cis-decaprenyl-diphosphate:isopentenyl-diphosphate (rxn05030), EC 2.5.1.31
   Isopentenyldiphosphate + all trans Decaprenyl diphosphate => PPi + Bactoprenyl diphosphate  (cytosol)

221. murein polymerizing transglycosylase 2 (three linked units) (rxn08958)
   Undecaprenyl-diphospho-N-acetylmuramoyl--N-acetylglucosamine-L-ala-D-glu-meso-2-6-diaminopimeloyl-D-ala-D-ala + two linked disacharide pentapeptide murein units (uncrosslinked, middle of chain) <=> Bactoprenyl diphosphate + three linked disacharide pentapeptide murein units (uncrosslinked, middle of chain)  (cytosol)

222. murein crosslinking transpeptidase 1A:(A2pm->D-ala) (periplasm) (rxn08889)
   three linked disacharide pentapeptide murein units (uncrosslinked, middle of chain) <=> 2 D-Alanine + three disacharide linked murein units (pentapeptide crosslinked tetrapeptide (A2pm->D-ala) tetrapeptide corsslinked tetrapeptide (A2pm->D-ala)) (middle of chain)  (cytosol)

223. murein D,D-carboxypeptidase (murein5px4p) (periplasm) (rxn08890), EC 3.4.16.4
   H2O + two disacharide linked murein units, pentapeptide crosslinked tetrapeptide (A2pm->D-ala) (middle of chain) <=> D-Alanine + two disacharide linked murein units, tetrapeptide corsslinked tetrapeptide (A2pm->D-ala) (middle of chain)  (cytosol)

224. murein D,D-carboxypeptidase (murein5px4px4p) (periplasm) (rxn08891), EC 3.4.16.4
   H2O + three disacharide linked murein units (pentapeptide crosslinked tetrapeptide (A2pm->D-ala) tetrapeptide corsslinked tetrapeptide (A2pm->D-ala)) (middle of chain) <=> D-Alanine + three disacharide linked murein units (tetrapeptide crosslinked tetrapeptide (A2pm->D-ala) & tetrapeptide corsslinked tetrapeptide (A2pm->D-ala)) (middle of chain)  (cytosol)

225. murein D,D-carboxypeptidase (murein5p5p) (periplasm) (rxn08892), EC 3.4.16.4
   H2O + two linked disacharide pentapeptide murein units (uncrosslinked, middle of chain) <=> D-Alanine + two linked disacharide pentapeptide and tetrapeptide murein units (uncrosslinked, middle of chain)  (cytosol)

226. murein D,D-carboxypeptidase (murein5p4p) (periplasm) (rxn08893), EC 3.4.16.4
   H2O + two linked disacharide pentapeptide and tetrapeptide murein units (uncrosslinked, middle of chain) <=> D-Alanine + two linked disacharide tetrapeptide murein units (uncrosslinked, middle of chain)  (cytosol)

227. murein D,D-carboxypeptidase (murein5p3p) (periplasm) (rxn08894), EC 3.4.16.4
   H2O + two linked disacharide pentapeptide and tripeptide murein units (uncrosslinked, middle of chain) <=> D-Alanine + two linked disacharide tetrapeptide and tripeptide murein units (uncrosslinked, middle of chain)  (cytosol)

228. murein L,D-carboxypeptidase (murein4p3p) (periplasm) (rxn08929), EC 3.4.17.13
   H2O + two linked disacharide tetrapeptide and tripeptide murein units (uncrosslinked, middle of chain) <=> D-Alanine + two linked disacharide tripeptide murein units (uncrosslinked, middle of chain)  (cytosol)

229. D-alanine-poly(phosphoribitol) ligase (rxn10191), EC 6.1.1.13
   45 ATP + 45 D-Alanine + Prenol-45n teichoic acid => 45 PPi + 45 AMP + Prenol-45n teichoic acid-alanine substituted  (cytosol)

230. murein D,D-endopeptidase (murein5px4p) (periplasm) (rxn08897)
   H2O + two disacharide linked murein units, pentapeptide crosslinked tetrapeptide (A2pm->D-ala) (middle of chain) <=> two linked disacharide pentapeptide and tetrapeptide murein units (uncrosslinked, middle of chain)  (cytosol)

231. ATP:5-dehydro-2-deoxy-D-gluconate 6-phosphotransferase (rxn03932), EC 2.7.1.92
   ATP + DKH <=> ADP + DKHP  (cytosol)

232. (R)-2-Hydroxyacid:NADP+ oxidoreductase (rxn03964), EC 1.1.1.272
   NADP + (S)-3-Sulfolactate <=> NADPH + H+ + 3-Sulfopyruvate  (cytosol)

233. nitric oxide, NAD(P)H2:oxygen oxidoreductase (rxn03990), EC 1.14.12.17
   NADH + 2 O2 + 2 NO => NAD + H+ + 2 Nitrate  (cytosol)

234. nitric oxide, NADPH2:oxygen oxidoreductase (rxn03991), EC 1.14.12.17
   NADPH + 2 O2 + 2 NO => NADP + H+ + 2 Nitrate  (cytosol)

235. L-serine:NADP+ 3-oxidoreductase (rxn04137), EC 1.1.1.276
   NADPH + H+ + 2-Aminomalonate semialdehyde => NADP + L-Serine  (cytosol)

236. L-iditol:NAD+ 2-oxidoreductase (rxn04943), EC 1.1.1.14
   NADH + H+ + L-Sorbose => NAD + L-Iditol  (cytosol)

237. 5'-ribonucleotide phosphohydrolase (rxn05050), EC 3.1.3.5
   H2O + 5'-Ribonucleotide => Phosphate + H+ + Ribonucleoside  (cytosol)

238. FACOAL140(ISO) (rxn05247), EC 6.2.1.3
   ATP + CoA + H+ + fa1 => PPi + AMP + fa1coa  (cytosol)

239. FACOAL150(anteiso) (rxn05248), EC 6.2.1.3
   ATP + CoA + H+ + fa4 => PPi + AMP + fa4coa  (cytosol)

240. FACOAL150(ISO) (rxn05249), EC 6.2.1.3
   ATP + CoA + H+ + fa3 => PPi + AMP + fa3coa  (cytosol)

241. FACOAL160(ISO) (rxn05250), EC 6.2.1.3
   ATP + CoA + H+ + fa6 => PPi + AMP + fa6coa  (cytosol)

242. FACOAL170(anteiso) (rxn05251), EC 6.2.1.3
   ATP + CoA + H+ + fa12 => PPi + AMP + fa12coa  (cytosol)

243. FACOAL170(ISO) (rxn05252), EC 6.2.1.3
   ATP + CoA + H+ + fa11 => PPi + AMP + fa11coa  (cytosol)

244. APSPTi (rxn05256), EC 1.8.4.10
   APS + trdrd => AMP + Sulfite + trdox  (cytosol)

245. cysteine synthase (Thiosulfate) (rxn05733), EC 4.2.99.8, 2.5.1.47, 2.5.1.49
   H2S2O3 + O-Acetyl-L-serine + trdrd => Acetate + Sulfite + L-Cysteine + trdox  (cytosol)

246. Chloride:hydrogen-peroxide oxidoreductase (rxn05762), EC 1.11.1.10
   H2O2 + 2 Cl- + 2 RH <=> 2 H2O + 2 RCl  (cytosol)

247. chloride:hydrogen-peroxide oxidoreductase (rxn13963), EC 1.11.1.10
   H2O2 + Cl- + RH <=> 2 H2O + RCl  (cytosol)

248. Aldehyde:NAD+ oxidoreductase (rxn05853), EC 1.2.1.3
   H2O + NAD + RCHO => NADH + Carboxylic acid + 2 H+  (cytosol)

249. Secondary_alcohol:NAD+ oxidoreductase (rxn05872), EC 1.1.1.1
   NADH + H+ + Ketone => NAD + Secondary alcohol  (cytosol)

250. Orthophosphoric-monoester phosphohydrolase (alkaline optimum) (rxn05874), EC 3.1.3.1, 3.1.3.2
   H2O + Phosphate monoester => Phosphate + Alcohol + H+  (cytosol)

251. L-Histidinal:NAD+ oxidoreductase (rxn05934), EC 1.1.1.23
   2 NADH + H+ + L-Histidine => H2O + 2 NAD + L-Histidinal  (cytosol)

252. 2-Lysophosphatidylcholine acylhydrolase (rxn05962), EC 3.1.1.5
   2 H2O + Lecithin => 2 Carboxylic acid + 2 H+ + Glycerophosphocholine  (cytosol)

253. (S)-2-Hydroxy-acid:oxygen 2-oxidoreductase (rxn05979), EC 1.1.3.15
   O2 + (S)-2-Hydroxyacid => H2O2 + 2-Oxo acid  (cytosol)

254. rxn05778, EC 1.4.1.1, 1.4.1.2, 1.4.1.3, 1.4.1.4, 1.4.1.5, 1.4.1.7, 1.4.1.8, 1.4.1.9, 1.4.1.10, 1.4.1.12, 1.4.1.15, 1.4.1.19, 1.4.1.20
   NADH + NH3 + 2-Oxo acid => H2O + NAD + alpha-Amino acid  (cytosol)

255. rxn05779, EC 1.4.1.1, 1.4.1.2, 1.4.1.3, 1.4.1.4, 1.4.1.5, 1.4.1.7, 1.4.1.8, 1.4.1.9, 1.4.1.10, 1.4.1.12, 1.4.1.15, 1.4.1.19, 1.4.1.20
   NADPH + NH3 + 2-Oxo acid => H2O + NADP + alpha-Amino acid  (cytosol)

256. triacylglycerol acylhydrolase (rxn05990), EC 3.1.1.3, 3.1.1.34, 3.1.1.79
   H2O + Triglyceride => Carboxylic acid + H+ + 1,2-Diacyl-sn-glycerol  (cytosol)

257. 1,2-Diacyl-sn-glycerol acylhydrolase (rxn06218), EC 3.1.1.3
   H2O + 1,2-Diacyl-sn-glycerol => Carboxylic acid + H+ + 2-Glyceride  (cytosol)

258. 1-Phosphatidyl-D-myo-inositol inositolphosphohydrolase (rxn06368), EC 4.6.1.13
   1-Phosphatidyl-myo-inositol <=> D-myo-Inositol 1,2-cyclic phosphate + 1,2-Diacyl-sn-glycerol  (cytosol)

259. acyl-[acyl-carrier-protein]:NAD+ oxidoreductase (rxn05994), EC 1.3.1.9
   NADH + H+ + trans-2,3-Dehydroacyl-[acyl-carrier protein] => NAD + Acyl-[acyl-carrier protein]  (cytosol)

260. NADH:ubiquinone oxidoreductase (rxn06108), EC 1.6.5.3
   NADH + H+ + Q => NAD + QH2  (cytosol)

261. N-Acyl-D-glucosamine 2-epimerase (rxn06208), EC 5.1.3.8
   N-Acyl-D-glucosamine <=> N-Acyl-D-mannosamine  (cytosol)

262. ATP:N-acyl-D-mannosamine 6-phosphotransferase (rxn06206), EC 2.7.1.60
   ATP + N-Acyl-D-mannosamine => ADP + N-Acyl-D-mannosamine 6-phosphate  (cytosol)

263. UDPgalactose:beta-D-galactosyl-1,4-N-acetyl-D-glucosaminide (rxn06244), EC 2.4.1.87
   UDP-galactose + beta-D-Galactosyl-1,4-N-acetyl-D-glucosaminyl-R <=> UDP + alpha-D-Galactosyl-1,3-beta-D-galactosyl-1,4-N-acetyl-D- glucosaminyl-R  (cytosol)

264. rxn06285, EC 2.1.1.72
   S-Adenosyl-L-methionine + DNA adenine => S-Adenosyl-homocysteine + H+ + DNA 6-methylaminopurine  (cytosol)

265. S-Adenosyl-L-methionine:DNA-cytosine N-methyltransferase (rxn06293), EC 2.1.1.113
   S-Adenosyl-L-methionine + DNA cytosine => S-Adenosyl-homocysteine + H+ + DNA N4-methylcytosine  (cytosol)

266. tRNA-uridine uracilmutase (rxn06298), EC 5.4.99.12
   tRNA uridine => tRNA pseudouridine  (cytosol)

267. alpha-L-fucoside fucohydrolase (rxn06328), EC 3.2.1.51
   H2O + alpha-L-Fucoside => Alcohol + L-Fucose  (cytosol)

268. (3R)-3-Hydroxyacyl-CoA hydro-lyase (rxn06347), EC 4.2.1.17
   (R)-3-Hydroxyacyl-CoA <=> H2O + cis-2,3-Dehydroacyl-CoA  (cytosol)

269. S-Adenosyl-L-methionine:unsaturated-phospholipid methyltransferase (rxn06373), EC 2.1.1.79
   S-Adenosyl-L-methionine + Phospholipid olefinic fatty acid => S-Adenosyl-homocysteine + H+ + Phospholipid cyclopropane fatty acid  (cytosol)

270. ADP-D-ribosyl-[dinitrogen reductase] ADPribosylhydrolase (rxn06381), EC 3.2.2.24
   H2O + ADP-D-ribosyl-[dinitrogen reductase] <=> ADP-D-ribose + [Dinitrogen reductase]  (cytosol)

271. rxn06394, EC 3.2.1.18
   H2O + GM3 => Neu5Ac + LacCer  (cytosol)

272. 5,10-Methylenetetrahydrofolate:tRNA-UpsiC (rxn06459), EC 2.1.1.74
   5-10-Methylenetetrahydrofolate + FADH2 + tRNA UpsiC => FAD + Tetrahydrofolate + tRNA TpsiC  (cytosol)

273. tRNA-guanine:queuine tRNA-ribosyltransferase (rxn06485), EC 2.4.2.29
   Base Q + tRNA guanine => H+ + Guanine + tRNA queuine  (cytosol)

274. (S)-2-haloacid halidohydrolase (rxn06500), EC 3.8.1.2, 3.8.1.10
   H2O + (S)-2-Haloacid <=> 2 H+ + Halide + (R)-2-Hydroxyacid  (cytosol)

275. UDPglucose:poly(glycerol-phosphate) alpha-D-glucosyltransferase (rxn06565), EC 2.4.1.52
   UDP-glucose + (Glycerophosphate)n <=> UDP + alpha-D-Glucosylpoly(glycerol phosphate)  (cytosol)

276. S-(2-Hydroxyacyl)glutathione hydrolase (rxn06584), EC 3.1.2.6
   H2O + S-(2-Hydroxyacyl)glutathione => GSH + 2-Hydroxy carboxylate  (cytosol)

277. S-Adenosyl-L-methionine:protein-L-isoaspartate O-methyltransferase (rxn06614), EC 2.1.1.77
   S-Adenosyl-L-methionine + Protein L-isoaspartate => S-Adenosyl-homocysteine + Protein L-isoaspartate methyl ester  (cytosol)

278. Aminoacyl-tRNA aminoacylhydrolase (rxn06624), EC 3.1.1.29
   H2O + N-Substituted aminoacyl-tRNA => H+ + tRNA + N-Substituted amino acid  (cytosol)

279. 2'-Deoxyribonucleoside triphosphate:oxydized-thioredoxin (rxn06648), EC 1.17.4.2
   Ribonucleoside triphosphate + trdrd => H2O + 2'-Deoxyribonucleoside triphosphate + trdox  (cytosol)

280. Digalactosyl-diacylglycerol galactohydrolase (rxn06701), EC 3.2.1.22
   H2O + DGDG => Galactose + MGDG  (cytosol)

281. Biotin:apo-[acetyl-CoA:carbondioxide ligase (ADP-forming)] ligase (rxn06726), EC 6.3.4.15
   ATP + H+ + BIOT + Apo-[acetyl-CoA carboxylase] => PPi + AMP + Holo-[acetyl-CoA carboxylase]  (cytosol)

282. rxn06760, EC 3.2.1.18
   H2O + GD1a => Neu5Ac + GM1  (cytosol)

283. D-Galactosyl-N-acetyl-D-galactosaminyl-(N-acetylneuraminyl)-D- (rxn06751), EC 3.2.1.23
   H2O + GM1 => Galactose + GM2  (cytosol)

284. rxn06752, EC 3.2.1.18
   H2O + GM2 => Neu5Ac + GA2  (cytosol)

285. Formate acetyltransferase-glycine (rxn06768), EC 1.97.1.4
   S-Adenosyl-L-methionine + Dihydroflavodoxin + [Formate C-acetyltransferase]-glycine <=> L-Methionine + 5'-Deoxyadenosine + Flavodoxin semiquinone + [Formate C-acetyltransferase]-glycin-2-yl radical  (cytosol)

286. Cyanoglycoside glucohydrolase (rxn06823), EC 3.2.1.21
   H2O + Cyanoglycoside => D-Glucose + Cyanohydrin  (cytosol)

287. rxn06889, EC 1.1.1.1
   cis-3-Chloro-2-propene-1-ol => 2 H+ + cis-3-Chloroallyl aldehyde  (cytosol)

288. Formyl-L-methionyl peptide amidohydrolase (rxn06947), EC 3.5.1.88
   H2O + Formyl-L-methionyl peptide <=> Formate + H+ + Methionyl peptide  (cytosol)

289. rubredoxin:superoxide oxidoreductase (rxn06958), EC 1.15.1.2
   2 H+ + O2- + Reduced rubredoxin <=> H2O2 + Oxidized rubredoxin  (cytosol)

290. N-carbamoyl-L-amino acid amidohydrolase (rxn06968), EC 3.5.1.87
   H2O + H+ + N-Carbamoyl-L-amino acid <=> CO2 + NH3 + L-Amino acid  (cytosol)

291. rxn07056, EC 3.5.1.1, 3.5.1.2, 3.5.1.3, 3.5.1.4, 3.5.1.5, 3.5.1.6, 3.5.1.12, 3.5.1.19, 3.5.1.20, 3.5.1.29, 3.5.1.30, 3.5.1.35, 3.5.1.38, 3.5.1.42, 3.5.1.43, 3.5.1.44
   H2O + Amide => NH3 + Carboxylic acid  (cytosol)

292. rxn07059, EC 3.5.3.5, 3.5.3.6, 3.5.3.9, 3.5.3.12, 3.5.3.13
   NH3 + Amide => H2O + H+ + Amidines  (cytosol)

293. rxn07846, EC 4.6.1.-
   2 GTP <=> 2 PPi + cdiGMP  (cytosol)

294. 3-oxoacyl-[acyl-carrier-protein] reductase (n-C12:1) (rxn07987), EC 1.1.1.100
   NADPH + H+ + 3-oxo-cis-dodec-5-enoyl-[acyl-carrier protein] => NADP + (R)-3-hydroxy-cis-dodec-5-enoyl-[acyl-carrier protein]  (cytosol)

295. 3-oxoacyl-[acyl-carrier-protein] reductase (n-C14:1) (rxn07989), EC 1.1.1.100
   NADPH + H+ + 3-oxo-cis-myristol-7-eoyl-[acyl-carrier protein] => NADP + (R)-3-hydroxy-cis-myristol-7-eoyl-[acyl-carrier protein]  (cytosol)

296. 3-oxoacyl-[acyl-carrier-protein] reductase (n-C16:1) (rxn07991), EC 1.1.1.100
   NADPH + H+ + 3-oxo-cis-palm-9-eoyl-[acyl-carrier protein] => NADP + (R)-3-hydroxy-cis-palm-9-eoyl-[acyl-carrier protein]  (cytosol)

297. 3-oxoacyl-[acyl-carrier-protein] reductase (n-C18:0) (rxn07992), EC 1.1.1.100
   NADPH + H+ + 3-Oxooctadecanoyl-[acyl-carrier protein] => NADP + R-3-Hydroxyoctadecanoyl-acyl-carrierprotein-  (cytosol)

298. 3-oxoacyl-[acyl-carrier-protein] reductase (n-C18:1) (rxn07993), EC 1.1.1.100
   NADPH + H+ + 3-oxo-cis-vacc-11-enoyl-[acyl-carrier protein] => NADP + (R)-3-hydroxy-cis-vacc-11-enoyl-[acyl-carrier protein]  (cytosol)

299. 3-oxoacyl-[acyl-carrier-protein] reductase (n-C4:0) (rxn07994), EC 1.1.1.100
   NADPH + H+ + Acetoacetyl-ACP => NADP + (R)-3-Hydroxyacyl-[acyl-carrier protein]  (cytosol)

300. Arbutin 6-phosphate glucohydrolase (rxn08025), EC 3.2.1.86
   H2O + Arbutin-6P => D-glucose-6-phosphate + Quinol  (cytosol)

301. allantoate amidohydrolase (rxn08114), EC 3.5.3.9
   2 H2O + 2 H+ + Allantoate => CO2 + 2 NH3 + Ureidoglycolate  (cytosol)

302. cyclopropane fatty acid synthase (Phosphatidylethanolamine, n-C16:0) (rxn08206), EC 2.1.1.79
   2 S-Adenosyl-L-methionine + phosphatidylethanolamine dihexadec-9enoyl => 2 S-Adenosyl-homocysteine + 3 H+ + cyclopropane phosphatidylethanolamine dihexadec-9,10-cyclo-anoyl  (cytosol)